One subsystem of Published model iAbaylyiV4, a genome-scale metabolic model of Acinetobacter baylyi ADP1: 2 reactions and 1 gene.
The model file names no subsystems; reactions are grouped by the subsystem or pathway that their identifiers have in BiGG, VMH, KEGG or MetaCyc, so a group may be only a fragment of its pathway.

- o2 + pyridoxine-5'-phosphate <-> h2o2 + pyridoxal 5'-phosphate in the cytosol. pyridoxine 5'-phosphate oxidase, encoded by pdxH [ACIAD3501].
- o2 + pyridoxamine 5'-phosphate + h2o -> nh4+ + h2o2 + pyridoxal 5'-phosphate in the cytosol. pyridoxamine-phosphate oxidase, encoded by pdxH [ACIAD3501].

Subsystem: pyridoxal 5'-phosphate salvage I